One subsystem of Gut microbiome atlas model msp_0512, a genome-scale metabolic model of [Firmicutes] bacterium CAG:321 (metagenomic species pangenome msp_0512): 3 reactions.
The model file names no subsystems; reactions are grouped by the subsystem or pathway that their identifiers have in BiGG, VMH, KEGG or MetaCyc, so a group may be only a fragment of its pathway.

reaction | equation | compartment | EC | gene rule | PMID
L-Glutamate racemase | L-Glutamate <-> D-Glutamate | cytosol | 5.1.1.3 | - | -
UDP-N-acetylmuramoyl-L-alanine:D-glutamate ligase(ADP-forming) | ATP + D-Glutamate + UDP-N-acetylmuramoyl-L-alanine -> ADP + Phosphate + H+ + UDP-N-acetylmuramoyl-L-alanyl-D-glutamate | cytosol | 6.3.2.9 | - | -
UDP-N-acetylmuramate:L-alanine ligase (ADP-forming) | ATP + L-Alanine + UDP-MurNAc -> ADP + Phosphate + H+ + UDP-N-acetylmuramoyl-L-alanine | cytosol | 6.3.2.8 | - | -

Subsystem: D-Glutamine and D-glutamate metabolism